MetaCyc:L-tyrosine degradation I in an organism or community that the file does not name
Subsystem of Model Exported from COBRA Toolbox (emilpaulitz/PCM), a genome-scale metabolic model of an organism or community that the file does not name. It holds 11 reactions and 6 genes.

- alpha-Ketoglutarate, 2-Oxoglutarate + H+, proton + L-Tyrosine + 0.00417876 prot_P0DI07 → Glutamate + 3-(4-Hydroxyphenyl)pyruvate in the chloroplast. L-tyrosine:2-oxoglutarate aminotransferase (EC 2.6.1.1, 2.6.1.9), encoded by At1g71920. Rhea 15093, 15094; KEGG R00734; MetaNetX MNXR105000.
- Glutamate + 3-(4-Hydroxyphenyl)pyruvate + 0.0225682 prot_P0DI07 → alpha-Ketoglutarate, 2-Oxoglutarate + H+, proton + L-Tyrosine in the chloroplast. L-tyrosine:2-oxoglutarate aminotransferase (reversible) (EC 2.6.1.1, 2.6.1.9), encoded by At1g71920. Rhea 15093, 15094; KEGG R00734; MetaNetX MNXR105000.
- alpha-Ketoglutarate, 2-Oxoglutarate + H+, proton + L-Tyrosine + 0.00456989 prot_Q9SIE1 → Glutamate + 3-(4-Hydroxyphenyl)pyruvate in the chloroplast. L-tyrosine:2-oxoglutarate aminotransferase (EC 2.6.1.1, 2.6.1.9), encoded by At2g22250. Rhea 15093, 15094; KEGG R00734; MetaNetX MNXR105000.
- Glutamate + 3-(4-Hydroxyphenyl)pyruvate + 0.0246806 prot_Q9SIE1 → alpha-Ketoglutarate, 2-Oxoglutarate + H+, proton + L-Tyrosine in the chloroplast. L-tyrosine:2-oxoglutarate aminotransferase (reversible) (EC 2.6.1.1, 2.6.1.9), encoded by At2g22250. Rhea 15093, 15094; KEGG R00734; MetaNetX MNXR105000.
- alpha-Ketoglutarate, 2-Oxoglutarate + H+, proton + L-Tyrosine + 0.00446514 prot_P46248 → Glutamate + 3-(4-Hydroxyphenyl)pyruvate in the chloroplast. L-tyrosine:2-oxoglutarate aminotransferase (EC 2.6.1.1, 2.6.1.9), encoded by At4g31990. Rhea 15093, 15094; KEGG R00734; MetaNetX MNXR105000.
- Glutamate + 3-(4-Hydroxyphenyl)pyruvate + 0.0241149 prot_P46248 → alpha-Ketoglutarate, 2-Oxoglutarate + H+, proton + L-Tyrosine in the chloroplast. L-tyrosine:2-oxoglutarate aminotransferase (reversible) (EC 2.6.1.1, 2.6.1.9), encoded by At4g31990. Rhea 15093, 15094; KEGG R00734; MetaNetX MNXR105000.
- alpha-Ketoglutarate, 2-Oxoglutarate + H+, proton + L-Tyrosine + 0.00417876 prot_B9DHD3 → Glutamate + 3-(4-Hydroxyphenyl)pyruvate in the chloroplast. L-tyrosine:2-oxoglutarate aminotransferase (EC 2.6.1.1, 2.6.1.9), encoded by At5g10330. Rhea 15093, 15094; KEGG R00734; MetaNetX MNXR105000.
- Glutamate + 3-(4-Hydroxyphenyl)pyruvate + 0.0225682 prot_B9DHD3 → alpha-Ketoglutarate, 2-Oxoglutarate + H+, proton + L-Tyrosine in the chloroplast. L-tyrosine:2-oxoglutarate aminotransferase (reversible) (EC 2.6.1.1, 2.6.1.9), encoded by At5g10330. Rhea 15093, 15094; KEGG R00734; MetaNetX MNXR105000.
- alpha-Ketoglutarate, 2-Oxoglutarate + H+, proton + L-Tyrosine + 0.00438656 prot_P46644 → Glutamate + 3-(4-Hydroxyphenyl)pyruvate in the chloroplast. L-tyrosine:2-oxoglutarate aminotransferase (EC 2.6.1.1, 2.6.1.9), encoded by At5g11520. Rhea 15093, 15094; KEGG R00734; MetaNetX MNXR105000.
- Glutamate + 3-(4-Hydroxyphenyl)pyruvate + 0.0236905 prot_P46644 → alpha-Ketoglutarate, 2-Oxoglutarate + H+, proton + L-Tyrosine in the chloroplast. L-tyrosine:2-oxoglutarate aminotransferase (reversible) (EC 2.6.1.1, 2.6.1.9), encoded by At5g11520. Rhea 15093, 15094; KEGG R00734; MetaNetX MNXR105000.
- O2, oxygen + 3-(4-Hydroxyphenyl)pyruvate + 7.53333 prot_P93836 → Homogentisate + CO2, carbon dioxide in the chloroplast. 4-hydroxyphenylpyruvate:oxygen oxidoreductase (hydroxylating,decarboxylating); 1.13.11.27, encoded by At1g06570. Rhea 16189, 16190; KEGG R02521; MetaNetX MNXR94843.